One subsystem of iAalg (maureencarey/paradigm), a genome-scale metabolic model of an organism or community that the file does not name: 3 reactions.
The model file names no subsystems; reactions are grouped by the subsystem or pathway that their identifiers have in BiGG, VMH, KEGG or MetaCyc, so a group may be only a fragment of its pathway.

1. CDP-diacylglycerol synthase (18:1(9Z)/16:0)
   CTP + H+ + 1-(9Z)-octadecenoyl,2-hexadecanoyl-sn-glycerol 3-phosphate → CDP-1-(11Z)-octadecenoyl,2-hexadecanoyl-sn-glycerol + Diphosphate  (cytoplasm)

2. Lysophosphatidylethanolamine hydrolase (16:1(9Z))
   1-Acyl-sn-glycero-3-phosphoethanolamine (n-C16:1) + H2O → Sn-Glycero-3-phosphoethanolamine + H+ + Hexadecenoate (n-C16:1)  (cytoplasm)

3. Lysophosphatidylethanolamine hydrolase (18:1(9Z))
   1-Acyl-sn-glycero-3-phosphoethanolamine (n-C18:1) + H2O → Sn-Glycero-3-phosphoethanolamine + H+ + Octadecenoate (n-C18:1)  (cytoplasm)

Subsystem: Phosphoglycerolipid metabolism